# Lipoic acid metabolism - Bacillus subtilis QB928
KEGG pathway bsq00785
Organism: Bacillus subtilis QB928 (Prokaryotes > Bacteria > Bacilli > Bacillus)
Projected from a reference pathway through KEGG orthologs, so not all of it need apply to this organism.
Class: Metabolism > Metabolism of cofactors and vitamins

Pyruvate oxidation, pyruvate => acetyl-CoA (module M00307, complete in this genome)
(1) Pyruvate + Thiamin diphosphate => 2-(alpha-Hydroxyethyl)thiamine diphosphate. Pyruvate + Thiamin diphosphate <=> 2-(alpha-Hydroxyethyl)thiamine diphosphate + CO2 (R00014, EC 1.2.4.1). Catalysed by pyruvate dehydrogenase E1 component subunit alpha: pdhA (B657_14580); pyruvate dehydrogenase E1 component subunit beta: pdhB (B657_14590).
(2) 2-(alpha-Hydroxyethyl)thiamine diphosphate + Enzyme N6-(lipoyl)lysine <=> [Dihydrolipoyllysine-residue acetyltransferase] S-acetyldihydrolipoyllysine + Thiamin diphosphate (R03270, EC 1.2.4.1). Catalysed by pyruvate dehydrogenase E1 component subunit alpha: pdhA; pyruvate dehydrogenase E1 component subunit beta: pdhB.
(3) [Dihydrolipoyllysine-residue acetyltransferase] S-acetyldihydrolipoyllysine => Acetyl-CoA + Enzyme N6-(dihydrolipoyl)lysine. Acetyl-CoA + Enzyme N6-(dihydrolipoyl)lysine <=> CoA + [Dihydrolipoyllysine-residue acetyltransferase] S-acetyldihydrolipoyllysine (R02569, EC 2.3.1.12). Catalysed by pyruvate dehydrogenase E2 component (dihydrolipoyllysine-residue acetyltransferase): acoC (B657_08080), pdhC (B657_14600).
Alternative to steps 1-3: Pyruvate => Acetyl-CoA. Pyruvate + CoA + NAD+ <=> Acetyl-CoA + CO2 + NADH + H+ (R00209, EC 1.2.1.104). Catalysed by pyruvate dehydrogenase E1 component subunit alpha: pdhA; pyruvate dehydrogenase E1 component subunit beta: pdhB; dihydrolipoyl dehydrogenase: acoL (B657_08090), pdhD (B657_14610), lpdV (B657_24060); pyruvate dehydrogenase E2 component (dihydrolipoyllysine-residue acetyltransferase): acoC, pdhC.
(4) Enzyme N6-(dihydrolipoyl)lysine <=> Enzyme N6-(lipoyl)lysine. Enzyme N6-(dihydrolipoyl)lysine + NAD+ <=> Enzyme N6-(lipoyl)lysine + NADH + H+ (R07618, EC 1.8.1.4). Catalysed by dihydrolipoyl dehydrogenase: acoL, pdhD, lpdV.

Glycine cleavage system (module M00621, complete in this genome)
(1) Glycine + Lipoylprotein <=> [Protein]-S8-aminomethyldihydrolipoyllysine + CO2 (R03425, EC 1.4.4.2). Catalysed by glycine cleavage system P protein (glycine dehydrogenase) subunit 1: gcvPA (B657_24560); glycine cleavage system P protein (glycine dehydrogenase) subunit 2: gcvPB (B657_24550).
(2) [Protein]-S8-aminomethyldihydrolipoyllysine + Tetrahydrofolate <=> Dihydrolipoylprotein + 5,10-Methylenetetrahydrofolate + Ammonia (R04125, EC 2.1.2.10). Catalysed by glycine cleavage system T protein (aminomethyltransferase): gcvT (B657_24570).
(3) Dihydrolipoylprotein <=> Lipoylprotein. Dihydrolipoylprotein + NAD+ <=> Lipoylprotein + NADH + H+ (R03815, EC 1.8.1.4). Catalysed by dihydrolipoyl dehydrogenase: acoL, pdhD, lpdV.
(4) From the substrate of step 2: Glycine + Tetrahydrofolate => Ammonia + 5,10-Methylenetetrahydrofolate. Glycine + Tetrahydrofolate + NAD+ <=> 5,10-Methylenetetrahydrofolate + Ammonia + CO2 + NADH + H+ (R01221, EC 1.4.1.27). Catalysed by glycine cleavage system P protein (glycine dehydrogenase) subunit 1: gcvPA; glycine cleavage system P protein (glycine dehydrogenase) subunit 2: gcvPB; dihydrolipoyl dehydrogenase: acoL, pdhD, lpdV; glycine cleavage system T protein (aminomethyltransferase): gcvT; glycine cleavage system H protein: yusH (B657_32800).

Lipoic acid biosynthesis, animals and bacteria, octanoyl-ACP => dihydrolipoyl-H => dihydrolipoyl-E2 (module M00883, complete in this genome)
(1) Octanoyl-[acp] => [Glycine cleavage system H]-N6-octanoyl-L-lysine. Octanoyl-[acp] + Glycine cleavage system H <=> [Glycine cleavage system H]-N6-octanoyl-L-lysine + Acyl-carrier protein (R12428, EC 2.3.1.181). Catalysed by lipoyl(octanoyl) transferase: lipM (B657_24530).
(2) [Glycine cleavage system H]-N6-octanoyl-L-lysine => Dihydrolipoylprotein. [Glycine cleavage system H]-N6-octanoyl-L-lysine + [Fe-S] cluster scaffold protein carrying a [4Fe-4S]2+ cluster + 2 S-Adenosyl-L-methionine + 2 Reduced [2Fe-2S] ferredoxin + 8 H+ <=> Dihydrolipoylprotein + [Fe-S] cluster scaffold protein + 2 Hydrogen sulfide + 4 Fe2+ + 2 L-Methionine + 2 5'-Deoxyadenosine + 2 Oxidized [2Fe-2S] ferredoxin (R12424, EC 2.8.1.8). Catalysed by lipoyl synthase: lipA (B657_32330).
(3) Dihydrolipoylprotein => Enzyme N6-(dihydrolipoyl)lysine. Dihydrolipoylprotein + Lipoyl-carrier protein E2 <=> Glycine cleavage system H + Enzyme N6-(dihydrolipoyl)lysine (R12432, EC 2.3.1.204). Catalysed by lipoyl-[GcvH]:protein N-lipoyltransferase: lipL (B657_37640).

Further reactions
[Lipoyl-carrier protein E2]-N6-octanoyl-L-lysine => Enzyme N6-(dihydrolipoyl)lysine. [Lipoyl-carrier protein E2]-N6-octanoyl-L-lysine + [Fe-S] cluster scaffold protein carrying a [4Fe-4S]2+ cluster + 2 S-Adenosyl-L-methionine + 2 Reduced [2Fe-2S] ferredoxin + 8 H+ <=> Enzyme N6-(dihydrolipoyl)lysine + [Fe-S] cluster scaffold protein + 2 Hydrogen sulfide + 4 Fe2+ + 2 L-Methionine + 2 5'-Deoxyadenosine + 2 Oxidized [2Fe-2S] ferredoxin (R12423, EC 2.8.1.8). Catalysed by lipoyl synthase: lipA.
Links Enzyme N6-(dihydrolipoyl)lysine + 2-Methylpropanoyl-CoA and [Dihydrolipoyllysine-residue (2-methylpropanoyl)transferase] S-(2-methylpropanoyl)dihydrolipoyllysine. 2-Methylpropanoyl-CoA + Enzyme N6-(dihydrolipoyl)lysine <=> CoA + [Dihydrolipoyllysine-residue (2-methylpropanoyl)transferase] S-(2-methylpropanoyl)dihydrolipoyllysine (R02662, EC 2.3.1.168). Catalysed by 2-oxoisovalerate dehydrogenase E2 component (dihydrolipoyl transacylase): bkdB (B657_24030).
Links Enzyme N6-(dihydrolipoyl)lysine + (S)-2-Methylbutanoyl-CoA and [Dihydrolipoyllysine-residue (2-methylpropanoyl)transferase] S-(2-methylbutanoyl)dihydrolipoyllysine. (S)-2-Methylbutanoyl-CoA + Enzyme N6-(dihydrolipoyl)lysine <=> CoA + [Dihydrolipoyllysine-residue (2-methylpropanoyl)transferase] S-(2-methylbutanoyl)dihydrolipoyllysine (R03174, EC 2.3.1.168). Catalysed by 2-oxoisovalerate dehydrogenase E2 component (dihydrolipoyl transacylase): bkdB.
Links Enzyme N6-(dihydrolipoyl)lysine + 3-Methylbutanoyl-CoA and [Dihydrolipoyllysine-residue (2-methylpropanoyl)transferase] S-(3-methylbutanoyl)dihydrolipoyllysine. 3-Methylbutanoyl-CoA + Enzyme N6-(dihydrolipoyl)lysine <=> CoA + [Dihydrolipoyllysine-residue (2-methylpropanoyl)transferase] S-(3-methylbutanoyl)dihydrolipoyllysine (R04097, EC 2.3.1.168). Catalysed by 2-oxoisovalerate dehydrogenase E2 component (dihydrolipoyl transacylase): bkdB.
2-Oxoglutarate + Thiamin diphosphate => 3-Carboxy-1-hydroxypropyl-ThPP. 2-Oxoglutarate + Thiamin diphosphate <=> 3-Carboxy-1-hydroxypropyl-ThPP + CO2 (R00621, EC 1.2.4.2). Catalysed by 2-oxoglutarate dehydrogenase E1 component: odhA (B657_19370).
3-Carboxy-1-hydroxypropyl-ThPP + Enzyme N6-(lipoyl)lysine <=> [Dihydrolipoyllysine-residue succinyltransferase] S-succinyldihydrolipoyllysine + Thiamin diphosphate (R03316, EC 1.2.4.2). Catalysed by 2-oxoglutarate dehydrogenase E1 component: odhA.
Links Thiamin diphosphate + 3-Methyl-2-oxobutanoic acid and 2-Methyl-1-hydroxypropyl-ThPP. 3-Methyl-2-oxobutanoic acid + Thiamin diphosphate <=> 2-Methyl-1-hydroxypropyl-ThPP + CO2 (R07599, EC 1.2.4.4). Catalysed by 2-oxoisovalerate dehydrogenase E1 component subunit alpha: bkdAA (B657_24050); 2-oxoisovalerate dehydrogenase E1 component subunit beta: bkdAB (B657_24040).
Links 2-Methyl-1-hydroxypropyl-ThPP + Enzyme N6-(lipoyl)lysine and Thiamin diphosphate + [Dihydrolipoyllysine-residue (2-methylpropanoyl)transferase] S-(2-methylpropanoyl)dihydrolipoyllysine. 2-Methyl-1-hydroxypropyl-ThPP + Enzyme N6-(lipoyl)lysine <=> [Dihydrolipoyllysine-residue (2-methylpropanoyl)transferase] S-(2-methylpropanoyl)dihydrolipoyllysine + Thiamin diphosphate (R07600, EC 1.2.4.4). Catalysed by 2-oxoisovalerate dehydrogenase E1 component subunit alpha: bkdAA; 2-oxoisovalerate dehydrogenase E1 component subunit beta: bkdAB.
Links Thiamin diphosphate + 4-Methyl-2-oxopentanoate and 3-Methyl-1-hydroxybutyl-ThPP. 4-Methyl-2-oxopentanoate + Thiamin diphosphate <=> 3-Methyl-1-hydroxybutyl-ThPP + CO2 (R07601, EC 1.2.4.4). Catalysed by 2-oxoisovalerate dehydrogenase E1 component subunit alpha: bkdAA; 2-oxoisovalerate dehydrogenase E1 component subunit beta: bkdAB.
Links 3-Methyl-1-hydroxybutyl-ThPP + Enzyme N6-(lipoyl)lysine and Thiamin diphosphate + [Dihydrolipoyllysine-residue (2-methylpropanoyl)transferase] S-(3-methylbutanoyl)dihydrolipoyllysine. 3-Methyl-1-hydroxybutyl-ThPP + Enzyme N6-(lipoyl)lysine <=> [Dihydrolipoyllysine-residue (2-methylpropanoyl)transferase] S-(3-methylbutanoyl)dihydrolipoyllysine + Thiamin diphosphate (R07602, EC 1.2.4.4). Catalysed by 2-oxoisovalerate dehydrogenase E1 component subunit alpha: bkdAA; 2-oxoisovalerate dehydrogenase E1 component subunit beta: bkdAB.
Links Thiamin diphosphate + (S)-3-Methyl-2-oxopentanoic acid and 2-Methyl-1-hydroxybutyl-ThPP. (S)-3-Methyl-2-oxopentanoic acid + Thiamin diphosphate <=> 2-Methyl-1-hydroxybutyl-ThPP + CO2 (R07603, EC 1.2.4.4). Catalysed by 2-oxoisovalerate dehydrogenase E1 component subunit alpha: bkdAA; 2-oxoisovalerate dehydrogenase E1 component subunit beta: bkdAB.
Links 2-Methyl-1-hydroxybutyl-ThPP + Enzyme N6-(lipoyl)lysine and Thiamin diphosphate + [Dihydrolipoyllysine-residue (2-methylpropanoyl)transferase] S-(2-methylbutanoyl)dihydrolipoyllysine. 2-Methyl-1-hydroxybutyl-ThPP + Enzyme N6-(lipoyl)lysine <=> [Dihydrolipoyllysine-residue (2-methylpropanoyl)transferase] S-(2-methylbutanoyl)dihydrolipoyllysine + Thiamin diphosphate (R07604, EC 1.2.4.4). Catalysed by 2-oxoisovalerate dehydrogenase E1 component subunit alpha: bkdAA; 2-oxoisovalerate dehydrogenase E1 component subunit beta: bkdAB.
[Dihydrolipoyllysine-residue succinyltransferase] S-glutaryldihydrolipoyllysine => Enzyme N6-(dihydrolipoyl)lysine + Glutaryl-CoA. Glutaryl-CoA + Enzyme N6-(dihydrolipoyl)lysine <=> CoA + [Dihydrolipoyllysine-residue succinyltransferase] S-glutaryldihydrolipoyllysine (R02571, EC 2.3.1.61). Catalysed by 2-oxoglutarate dehydrogenase E2 component (dihydrolipoamide succinyltransferase): odhB (B657_19360).
[Dihydrolipoyllysine-residue succinyltransferase] S-succinyldihydrolipoyllysine => Succinyl-CoA + Enzyme N6-(dihydrolipoyl)lysine. Succinyl-CoA + Enzyme N6-(dihydrolipoyl)lysine <=> CoA + [Dihydrolipoyllysine-residue succinyltransferase] S-succinyldihydrolipoyllysine (R02570, EC 2.3.1.61). Catalysed by 2-oxoglutarate dehydrogenase E2 component (dihydrolipoamide succinyltransferase): odhB.
(R)-Lipoate => Lipoyl-AMP. ATP + (R)-Lipoate <=> Diphosphate + Lipoyl-AMP (R07770, EC 6.3.1.20). Catalysed by lipoate---protein ligase: lplJ (B657_10250).
Octanoic acid => [Lipoyl-carrier protein E2]-N6-octanoyl-L-lysine. ATP + Octanoic acid + Lipoyl-carrier protein E2 <=> [Lipoyl-carrier protein E2]-N6-octanoyl-L-lysine + AMP + Diphosphate (R12429, EC 6.3.1.20). Catalysed by lipoate---protein ligase: lplJ.
(R)-Lipoate => Lipoylprotein. ATP + (R)-Lipoate + Glycine cleavage system H <=> Lipoylprotein + AMP + Diphosphate (R12433, EC 6.3.1.20). Catalysed by lipoate---protein ligase: lplJ.
Dihydrolipoate => Dihydrolipoyl-AMP. ATP + Dihydrolipoate <=> Dihydrolipoyl-AMP + Diphosphate (R12434). Catalysed by lipoate---protein ligase: lplJ.
(R)-Lipoate => Enzyme N6-(lipoyl)lysine. ATP + (R)-Lipoate + Lipoyl-carrier protein E2 <=> Enzyme N6-(lipoyl)lysine + AMP + Diphosphate (R12449, EC 6.3.1.20). Catalysed by lipoate---protein ligase: lplJ.

Modules complete in this genome
Glycine cleavage system (M00621)
Pyruvate oxidation, pyruvate => acetyl-CoA (M00307)
Lipoic acid biosynthesis, animals and bacteria, octanoyl-ACP => dihydrolipoyl-H => dihydrolipoyl-E2 (M00883)
